Cardiolipin Biosynthesis CL(20:3(11Z,14Z,17Z)/16:1(9Z)/18:2(9Z,12Z)/14:0) (SMP0688598)

Organism: Rattus norvegicus
Category: Metabolite Pathway / Metabolic
Propagated by homology from SMP0236261

Description
Cardiolipin (CL) is an important component of the inner mitochondrial membrane where it constitutes about 20% of the total lipid composition. It is essential for the optimal function of numerous enzymes that are involved in mitochondrial energy metabolism (Wikipedia). Cardiolipin biosynthesis occurs mainly in the mitochondria, but there also exists an alternative synthesis route for CDP-diacylglycerol that takes place in the endoplasmic reticulum. This second route may supplement this pathway. All membrane-localized enzymes are coloured dark green in the image. First, dihydroxyacetone phosphate (or glycerone phosphate) from glycolysis is used by the cytosolic enzyme glycerol-3-phosphate dehydrogenase [NAD(+)] to synthesize sn-glycerol 3-phosphate. Second, the mitochondrial outer membrane enzyme glycerol-3-phosphate acyltransferase esterifies an acyl-group to the sn-1 position of sn-glycerol 3-phosphate to form 1-acyl-sn-glycerol 3-phosphate (lysophosphatidic acid or LPA). Third, the enzyme 1-acyl-sn-glycerol-3-phosphate acyltransferase converts LPA into phosphatidic acid (PA or 1,2-diacyl-sn-glycerol 3-phosphate) by esterifying an acyl-group to the sn-2 position of the glycerol backbone. PA is then transferred to the inner mitochondrial membrane to continue cardiolipin synthesis. Fourth, magnesium-dependent phosphatidate cytidylyltransferase catalyzes the conversion of PA into CDP-diacylglycerol. Fifth, CDP-diacylglycerol--glycerol-3-phosphate 3-phosphatidyltransferase synthesizes phosphatidylglycerophosphate (PGP). Sixth, phosphatidylglycerophosphatase and protein-tyrosine phosphatase dephosphorylates PGP to form phosphatidylglycerol (PG). Last, cardiolipin synthase catalyzes the synthesis of cardiolipin by transferring a phosphatidyl group from a second CDP-diacylglycerol to PG. It requires a divalent metal cation cofactor.

References
PMID 15057822, PMID 22673903, PMID 15489334, PMID 15632090